KBase model GCF_000283575.1: Propanoate metabolism
Organism: Oscillibacter valericigenes Sjm18-20
5 reactions and 7 genes.
The model file names no subsystems; reactions are grouped by the subsystem or pathway that their identifiers have in BiGG, VMH, KEGG or MetaCyc, so a group may be only a fragment of its pathway.

- CoA + 2-Oxobutyrate <=> Formate + Propionyl-CoA in the cytosol. propanoyl-CoA:formate C-propanoyltransferase (EC 2.3.1.-, 2.3.1.54), encoded by OBV_RS18840 and OBV_RS08065.
- Phosphate + Propionyl-CoA <=> CoA + Propionyl phosphate in the cytosol. propanoyl-CoA:phosphate propanoyltransferase (EC 2.3.1.-, 2.3.1.222, 2.3.1.8), encoded by OBV_RS00625.
- ATP + Propionate <=> ADP + Propionyl phosphate in the cytosol. ATP:propanoate phosphotransferase (EC 2.7.2.1, 2.7.2.15), encoded by OBV_RS15615.
- Glycerone-phosphate => Phosphate + 2-Oxopropanal in the cytosol. glycerone-phosphate phosphate-lyase (methylglyoxal-forming) (EC 4.2.3.3), encoded by OBV_RS21380.
- Acetate + Acetoacetyl-CoA <=> Acetyl-CoA + Acetoacetate in the cytosol. Acetoacetyl-CoA:acetate CoA-transferase (EC 2.8.3.-, 2.8.3.8), encoded by OBV_RS22355 and OBV_RS18700.